Pathway: Naphthalene degradation - Mycobacterium tuberculosis KZN 4207
KEGG pathway mtk00626
Organism: Mycobacterium tuberculosis KZN 4207 (Prokaryotes > Bacteria > Actinomycetota > Mycobacterium)
Projected from a reference pathway through KEGG orthologs, so not all of it need apply to this organism.
Class: Metabolism > Xenobiotics biodegradation and metabolism

[Reactions]
1-Hydroxymethylnaphthalene => 1-Naphthaldehyde. 1-Hydroxymethylnaphthalene + NAD+ <=> 1-Naphthaldehyde + NADH + H+ (R06917, EC 1.1.1.1). Catalysed by S-(hydroxymethyl)glutathione dehydrogenase / alcohol dehydrogenase: TBSG_00780; alcohol dehydrogenase, propanol-preferring: TBSG_02143.
(2-Naphthyl)methanol => 2-Naphthaldehyde. (2-Naphthyl)methanol + NAD+ <=> 2-Naphthaldehyde + NADH + H+ (R06927, EC 1.1.1.1). Catalysed by S-(hydroxymethyl)glutathione dehydrogenase / alcohol dehydrogenase: TBSG_00780; alcohol dehydrogenase, propanol-preferring: TBSG_02143.
